One subsystem of phaeogem Ectocarpus sp2 MALE, a genome-scale metabolic model of Ectocarpus: 3 reactions and 6 genes.

1. 2.7.8.11-RXN
   a CDP-diacylglycerol + myo-inositol -> a 1-phosphatidyl-1D-myo-inositol + CMP + H+  (cytosol)
   Genes: Ecto_sp2_M_contig731_14323_1

2. CDP-diacylglycerol-L-serine O-phosphatidyltransferase
   a CDP-diacylglycerol + L-serine -> CMP + a phosphatidylserine + H+  (cytosol)
   Genes: Ecto_sp2_M_contig28948_7865_1 and Ecto_sp2_M_contig7391_14393_1 and Ecto_sp2_M_contig3820_9618_1

3. L-1-phosphatidylethanolamine:L-serine phosphatidyltransferase
   a phosphatidylethanolamine + L-serine <-> a phosphatidylserine + ethanolamine  (cytosol)
   Genes: (Ecto_sp2_M_contig3820_9618_1) or (Ecto_sp2_M_contig8061_15058_1) or (Ecto_sp2_M_contig2910_7904_1) or (Ecto_sp2_M_contig7391_14393_1 and Ecto_sp2_M_contig3820_9618_1) or (Ecto_sp2_M_contig7391_14393_1) or (Ecto_sp2_M_contig28948_7865_1 and Ecto_sp2_M_contig7391_14393_1 and Ecto_sp2_M_contig3820_9618_1) or (Ecto_sp2_M_contig28948_7865_1)

Subsystem: superpathway of phospholipid biosynthesis II (plants)